AGORA2 Staphylococcus aureus M0001: Beta-alanine metabolism
Organism: Staphylococcus aureus M0001
4 reactions and 3 genes.

- 4-Aminobutanal + H2O + NAD+ → 4-Aminobutanoate + 2 H+ + NADH in the cytosol. Aminobutyraldehyde Dehydrogenase (EC 1.2.1.-, 1.2.1.19, 1.2.1.3), encoded by SWC_RS11370 or SWC_RS12020.
- 4-Aminobutanal + H2O + NADP+ ⇌ 4-Aminobutanoate + 2 H+ + NADPH in the cytosol. 4-Aminobutyraldehyde:nad[c]+ oxidoreductase (EC 1.2.1.3), encoded by SWC_RS12020 or SWC_RS11370.
- L-aspartate + H+ → beta-alanine + CO2 in the cytosol. Aspartate 1-Decarboxylase (EC 4.1.1.11, 4.1.1.15), encoded by 1157004.3.530.peg.
- beta-Aminopropion aldehyde + H2O + NAD+ → beta-alanine + 2 H+ + NADH in the cytosol. Beta-Aminopropion Aldehyde:NAD+ Oxidoreductase, encoded by SWC_RS11370 or SWC_RS12020.